# Valine, leucine and isoleucine biosynthesis - Bacillus anthracis Vollum
KEGG pathway banv00290
Organism: Bacillus anthracis Vollum (Prokaryotes > Bacteria > Bacilli > Bacillus)
Derived from the reference map by orthology, which does not show that the pathway is active here.
Class: Metabolism > Amino acid metabolism

## Valine/isoleucine biosynthesis, pyruvate => valine / 2-oxobutanoate => isoleucine (module M00019, complete in this genome)
(1) Pyruvate => (S)-2-Acetolactate. (S)-2-Acetolactate + CO2 <=> 2 Pyruvate (R00226, EC 2.2.1.6). Catalysed by acetolactate synthase I/II/III large subunit: alsS (DJ46_5338), ilvB (DJ46_659), ilvB (DJ46_242); acetolactate synthase I/III small subunit: DJ46_660, ilvN (DJ46_243).
(2) (S)-2-Acetolactate <=> 3-Hydroxy-3-methyl-2-oxobutanoic acid (R05071, EC 1.1.1.86). Catalysed by ketol-acid reductoisomerase: ilvC (DJ46_661), ilvC (DJ46_244).
(3) 3-Hydroxy-3-methyl-2-oxobutanoic acid <=> (R)-2,3-Dihydroxy-3-methylbutanoate. (R)-2,3-Dihydroxy-3-methylbutanoate + NADP+ <=> 3-Hydroxy-3-methyl-2-oxobutanoic acid + NADPH + H+ (R04440, EC 1.1.1.86). Catalysed by ketol-acid reductoisomerase: ilvC.
* Alternative to steps 2-3: (S)-2-Acetolactate => (R)-2,3-Dihydroxy-3-methylbutanoate. (R)-2,3-Dihydroxy-3-methylbutanoate + NADP+ <=> (S)-2-Acetolactate + NADPH + H+ (R04439, EC 1.1.1.86). Catalysed by ketol-acid reductoisomerase: ilvC.
(4) (R)-2,3-Dihydroxy-3-methylbutanoate => 3-Methyl-2-oxobutanoic acid. (R)-2,3-Dihydroxy-3-methylbutanoate <=> 3-Methyl-2-oxobutanoic acid + H2O (R04441, EC 4.2.1.9). Catalysed by dihydroxy-acid dehydratase: ilvD (DJ46_662).
(5) 3-Methyl-2-oxobutanoic acid => L-Valine. L-Valine + 2-Oxoglutarate <=> 3-Methyl-2-oxobutanoic acid + L-Glutamate (R01214, EC 2.6.1.42). Catalysed by branched-chain amino acid aminotransferase: ilvE (DJ46_241), ilvE (DJ46_658).
(6) New starting compound: 2-Oxobutanoate => (S)-2-Aceto-2-hydroxybutanoate. Pyruvate + 2-Oxobutanoate <=> (S)-2-Aceto-2-hydroxybutanoate + CO2 (R08648, EC 2.2.1.6). Catalysed by acetolactate synthase I/II/III large subunit: alsS, ilvB; acetolactate synthase I/III small subunit: DJ46_660, ilvN.
(7) (S)-2-Aceto-2-hydroxybutanoate <=> (R)-3-Hydroxy-3-methyl-2-oxopentanoate (R05069, EC 1.1.1.86). Catalysed by ketol-acid reductoisomerase: ilvC.
(8) (R)-3-Hydroxy-3-methyl-2-oxopentanoate <=> (R)-2,3-Dihydroxy-3-methylpentanoate. (R)-2,3-Dihydroxy-3-methylpentanoate + NADP+ <=> (R)-3-Hydroxy-3-methyl-2-oxopentanoate + NADPH + H+ (R05068, EC 1.1.1.86). Catalysed by ketol-acid reductoisomerase: ilvC.
(9) (R)-2,3-Dihydroxy-3-methylpentanoate => (S)-3-Methyl-2-oxopentanoic acid. (R)-2,3-Dihydroxy-3-methylpentanoate <=> (S)-3-Methyl-2-oxopentanoic acid + H2O (R05070, EC 4.2.1.9). Catalysed by dihydroxy-acid dehydratase: ilvD.
(10) (S)-3-Methyl-2-oxopentanoic acid => L-Isoleucine. L-Isoleucine + 2-Oxoglutarate <=> (S)-3-Methyl-2-oxopentanoic acid + L-Glutamate (R02199, EC 2.6.1.42). Catalysed by branched-chain amino acid aminotransferase: ilvE.

## Leucine biosynthesis, 2-oxoisovalerate => 2-oxoisocaproate (module M00432, complete in this genome)
(1) 3-Methyl-2-oxobutanoic acid + Acetyl-CoA => alpha-Isopropylmalate. alpha-Isopropylmalate + CoA <=> Acetyl-CoA + 3-Methyl-2-oxobutanoic acid + H2O (R01213, EC 2.3.3.13). Catalysed by 2-isopropylmalate synthase: leuA (DJ46_245).
(2) alpha-Isopropylmalate <=> (2R,3S)-3-Isopropylmalate. alpha-Isopropylmalate <=> 2-Isopropylmaleate + H2O (R03968, EC 4.2.1.33). Catalysed by 3-isopropylmalate/(R)-2-methylmalate dehydratase large subunit: leuC (DJ46_247); 3-isopropylmalate/(R)-2-methylmalate dehydratase small subunit: leuD (DJ46_248). Then: (2R,3S)-3-Isopropylmalate <=> 2-Isopropylmaleate + H2O (R04001, EC 4.2.1.33). Catalysed by 3-isopropylmalate/(R)-2-methylmalate dehydratase large subunit: leuC; 3-isopropylmalate/(R)-2-methylmalate dehydratase small subunit: leuD.
(3) (2R,3S)-3-Isopropylmalate => 4-Methyl-2-oxopentanoate. (2R,3S)-3-Isopropylmalate + NAD+ <=> (2S)-2-Isopropyl-3-oxosuccinate + NADH + H+ (R04426, EC 1.1.1.85). Catalysed by 3-isopropylmalate dehydrogenase: leuB (DJ46_246). Then: 4-Methyl-2-oxopentanoate + CO2 <=> (2S)-2-Isopropyl-3-oxosuccinate (R01652). Non-enzymatic.

## Isoleucine biosynthesis, pyruvate => 2-oxobutanoate (module M00535, partly present)
(1) Pyruvate => (R)-2-Methylmalate. Reaction R07399. No gene is listed for this step.
(2) (R)-2-Methylmalate => 2-Methylmaleate. (R)-2-Methylmalate <=> 2-Methylmaleate + H2O (R03896, EC 4.2.1.35). Catalysed by 3-isopropylmalate/(R)-2-methylmalate dehydratase large subunit: leuC; 3-isopropylmalate/(R)-2-methylmalate dehydratase small subunit: leuD.
(3) 2-Methylmaleate => D-erythro-3-Methylmalate. 2-Methylmaleate + H2O <=> D-erythro-3-Methylmalate (R03898, EC 4.2.1.35). Catalysed by 3-isopropylmalate/(R)-2-methylmalate dehydratase large subunit: leuC; 3-isopropylmalate/(R)-2-methylmalate dehydratase small subunit: leuD.
(4) D-erythro-3-Methylmalate => 2-Oxobutanoate. 2-Oxobutanoate + CO2 + NADH + H+ <=> D-erythro-3-Methylmalate + NAD+ (R00994, EC 1.1.1.85). Catalysed by 3-isopropylmalate dehydrogenase: leuB.

## Further reactions
* L-Threonine => 2-Oxobutanoate. L-Threonine <=> 2-Oxobutanoate + Ammonia (R00996, EC 4.3.1.19). Catalysed by threonine dehydratase: ilvA (DJ46_1255), ilvA (DJ46_663).
* 3-Methyl-2-oxobutanoic acid => L-Valine. L-Valine + H2O + NAD+ <=> 3-Methyl-2-oxobutanoic acid + Ammonia + NADH + H+ (R01434, EC 1.4.1.9). Catalysed by leucine dehydrogenase: ldh (DJ46_3073).
* (S)-3-Methyl-2-oxopentanoic acid => L-Isoleucine. L-Isoleucine + NAD+ + H2O <=> (S)-3-Methyl-2-oxopentanoic acid + Ammonia + NADH + H+ (R02196, EC 1.4.1.9). Catalysed by leucine dehydrogenase: ldh.
* L-Leucine <=> 4-Methyl-2-oxopentanoate. L-Leucine + H2O + NAD+ <=> 4-Methyl-2-oxopentanoate + Ammonia + NADH + H+ (R01088, EC 1.4.1.9). Catalysed by leucine dehydrogenase: ldh.
* L-Leucine <=> 4-Methyl-2-oxopentanoate. L-Leucine + 2-Oxoglutarate <=> 4-Methyl-2-oxopentanoate + L-Glutamate (R01090, EC 2.6.1.42). Catalysed by branched-chain amino acid aminotransferase: ilvE.

## Modules complete in this genome
* Valine/isoleucine biosynthesis, pyruvate => valine / 2-oxobutanoate => isoleucine (M00019)
* Isoleucine biosynthesis, threonine => 2-oxobutanoate => isoleucine (M00570)
* Leucine biosynthesis, 2-oxoisovalerate => 2-oxoisocaproate (M00432)
